A KEGG organism pathway
Organism: Streptococcus dysgalactiae subsp. equisimilis 167 (Prokaryotes > Bacteria > Bacilli > Streptococcus) (part 1 of 4)
The steps and any description are KEGG's general ones. This genome's genes are matched to them by orthology.

[Reaction sequence 1]
Step 1: Acetyl-[acyl-carrier protein] + Malonyl-[acyl-carrier protein] <=> Acetoacetyl-[acp]. Acetyl-[acyl-carrier protein] + Malonyl-[acyl-carrier protein] <=> Acetoacetyl-[acp] + CO2 + Acyl-carrier protein (R04355, EC 2.3.1.179). Catalysed by 3-oxoacyl-[acyl-carrier-protein] synthase II: fabF (SDSE167_1872).
Step 2: Acetoacetyl-[acp] <=> (3R)-3-Hydroxybutanoyl-[acyl-carrier protein]. (3R)-3-Hydroxybutanoyl-[acyl-carrier protein] + NADP+ <=> Acetoacetyl-[acp] + NADPH + H+ (R04533, EC 1.1.1.100). Catalysed by 3-oxoacyl-[acyl-carrier protein] reductase: fabG (SDSE167_0525), fabG (SDSE167_1873).
Step 3: (3R)-3-Hydroxybutanoyl-[acyl-carrier protein] <=> But-2-enoyl-[acyl-carrier protein]. (3R)-3-Hydroxybutanoyl-[acyl-carrier protein] <=> But-2-enoyl-[acyl-carrier protein] + H2O (R04428, EC 4.2.1.59). Catalysed by 3-hydroxyacyl-[acyl-carrier-protein] dehydratase: fabZ (SDSE167_1869).
Step 4: But-2-enoyl-[acyl-carrier protein] <=> Butyryl-[acp]. Butyryl-[acp] + NAD+ <=> But-2-enoyl-[acyl-carrier protein] + NADH + H+ (R04429, EC 1.3.1.9). Catalysed by enoyl-[acyl-carrier protein] reductase II: SDSE167_1717, fabK (SDSE167_1875).
Step 5: Butyryl-[acp] + Malonyl-[acyl-carrier protein] <=> 3-Oxohexanoyl-[acp]. Butyryl-[acp] + Malonyl-[acyl-carrier protein] <=> 3-Oxohexanoyl-[acp] + CO2 + Acyl-carrier protein (R04952, EC 2.3.1.179). Catalysed by 3-oxoacyl-[acyl-carrier-protein] synthase II: fabF.
Step 6: 3-Oxohexanoyl-[acp] <=> (3R)-3-Hydroxyhexanoyl-[acyl-carrier protein]. (3R)-3-Hydroxyhexanoyl-[acyl-carrier protein] + NADP+ <=> 3-Oxohexanoyl-[acp] + NADPH + H+ (R04953, EC 1.1.1.100). Catalysed by 3-oxoacyl-[acyl-carrier protein] reductase: fabG.
Step 7: (3R)-3-Hydroxyhexanoyl-[acyl-carrier protein] <=> trans-Hex-2-enoyl-[acp]. (3R)-3-Hydroxyhexanoyl-[acyl-carrier protein] <=> trans-Hex-2-enoyl-[acp] + H2O (R04954, EC 4.2.1.59). Catalysed by 3-hydroxyacyl-[acyl-carrier-protein] dehydratase: fabZ.
Step 8: trans-Hex-2-enoyl-[acp] <=> Hexanoyl-[acp]. Hexanoyl-[acp] + NAD+ <=> trans-Hex-2-enoyl-[acp] + NADH + H+ (R04955, EC 1.3.1.9). Catalysed by enoyl-[acyl-carrier protein] reductase II: SDSE167_1717, fabK.
Step 9: Hexanoyl-[acp] + Malonyl-[acyl-carrier protein] <=> 3-Oxooctanoyl-[acp]. Hexanoyl-[acp] + Malonyl-[acyl-carrier protein] <=> 3-Oxooctanoyl-[acp] + CO2 + Acyl-carrier protein (R04957, EC 2.3.1.179). Catalysed by 3-oxoacyl-[acyl-carrier-protein] synthase II: fabF.
Step 10: 3-Oxooctanoyl-[acp] <=> (3R)-3-Hydroxyoctanoyl-[acyl-carrier protein]. (3R)-3-Hydroxyoctanoyl-[acyl-carrier protein] + NADP+ <=> 3-Oxooctanoyl-[acp] + NADPH + H+ (R04536, EC 1.1.1.100). Catalysed by 3-oxoacyl-[acyl-carrier protein] reductase: fabG.
Step 11: (3R)-3-Hydroxyoctanoyl-[acyl-carrier protein] <=> trans-Oct-2-enoyl-[acp]. (3R)-3-Hydroxyoctanoyl-[acyl-carrier protein] <=> trans-Oct-2-enoyl-[acp] + H2O (R04537, EC 4.2.1.59). Catalysed by 3-hydroxyacyl-[acyl-carrier-protein] dehydratase: fabZ.
Step 12: trans-Oct-2-enoyl-[acp] <=> Octanoyl-[acp]. Octanoyl-[acp] + NAD+ <=> trans-Oct-2-enoyl-[acp] + NADH + H+ (R04958, EC 1.3.1.9). Catalysed by enoyl-[acyl-carrier protein] reductase II: SDSE167_1717, fabK.
Step 13: Octanoyl-[acp] + Malonyl-[acyl-carrier protein] <=> 3-Oxodecanoyl-[acp]. Octanoyl-[acp] + Malonyl-[acyl-carrier protein] <=> 3-Oxodecanoyl-[acp] + CO2 + Acyl-carrier protein (R04960, EC 2.3.1.179). Catalysed by 3-oxoacyl-[acyl-carrier-protein] synthase II: fabF.
Step 14: 3-Oxodecanoyl-[acp] <=> (3R)-3-Hydroxydecanoyl-[acyl-carrier protein]. (3R)-3-Hydroxydecanoyl-[acyl-carrier protein] + NADP+ <=> 3-Oxodecanoyl-[acp] + NADPH (R04534, EC 1.1.1.100). Catalysed by 3-oxoacyl-[acyl-carrier protein] reductase: fabG.
Step 15: (3R)-3-Hydroxydecanoyl-[acyl-carrier protein] <=> trans-Dec-2-enoyl-[acp]. (3R)-3-Hydroxydecanoyl-[acyl-carrier protein] <=> trans-Dec-2-enoyl-[acp] + H2O (R04535, EC 4.2.1.59). Catalysed by 3-hydroxyacyl-[acyl-carrier-protein] dehydratase: fabZ.
Step 16: trans-Dec-2-enoyl-[acp] <=> Decanoyl-[acp]. Decanoyl-[acp] + NAD+ <=> trans-Dec-2-enoyl-[acp] + NADH + H+ (R04961, EC 1.3.1.9). Catalysed by enoyl-[acyl-carrier protein] reductase II: SDSE167_1717, fabK.
Step 17: Decanoyl-[acp] + Malonyl-[acyl-carrier protein] <=> 3-Oxododecanoyl-[acp]. Decanoyl-[acp] + Malonyl-[acyl-carrier protein] <=> 3-Oxododecanoyl-[acp] + CO2 + Acyl-carrier protein (R04963, EC 2.3.1.179). Catalysed by 3-oxoacyl-[acyl-carrier-protein] synthase II: fabF.
Step 18: 3-Oxododecanoyl-[acp] <=> (3R)-3-Hydroxydodecanoyl-[acyl-carrier protein]. (3R)-3-Hydroxydodecanoyl-[acyl-carrier protein] + NADP+ <=> 3-Oxododecanoyl-[acp] + NADPH + H+ (R04964, EC 1.1.1.100). Catalysed by 3-oxoacyl-[acyl-carrier protein] reductase: fabG.
Step 19: (3R)-3-Hydroxydodecanoyl-[acyl-carrier protein] <=> trans-Dodec-2-enoyl-[acp]. (3R)-3-Hydroxydodecanoyl-[acyl-carrier protein] <=> trans-Dodec-2-enoyl-[acp] + H2O (R04965, EC 4.2.1.59). Catalysed by 3-hydroxyacyl-[acyl-carrier-protein] dehydratase: fabZ.
Step 20: trans-Dodec-2-enoyl-[acp] <=> Dodecanoyl-[acyl-carrier protein]. Dodecanoyl-[acyl-carrier protein] + NAD+ <=> trans-Dodec-2-enoyl-[acp] + NADH + H+ (R04724, EC 1.3.1.9). Catalysed by enoyl-[acyl-carrier protein] reductase II: SDSE167_1717, fabK.
Step 21: Dodecanoyl-[acyl-carrier protein] + Malonyl-[acyl-carrier protein] <=> 3-Oxotetradecanoyl-[acp]. Dodecanoyl-[acyl-carrier protein] + Malonyl-[acyl-carrier protein] <=> 3-Oxotetradecanoyl-[acp] + CO2 + Acyl-carrier protein (R04726, EC 2.3.1.179). Catalysed by 3-oxoacyl-[acyl-carrier-protein] synthase II: fabF.
Step 22: 3-Oxotetradecanoyl-[acp] <=> (3R)-3-Hydroxytetradecanoyl-[acyl-carrier protein]. (3R)-3-Hydroxytetradecanoyl-[acyl-carrier protein] + NADP+ <=> 3-Oxotetradecanoyl-[acp] + NADPH + H+ (R04566, EC 1.1.1.100). Catalysed by 3-oxoacyl-[acyl-carrier protein] reductase: fabG.
Step 23: (3R)-3-Hydroxytetradecanoyl-[acyl-carrier protein] <=> trans-Tetradec-2-enoyl-[acp]. (3R)-3-Hydroxytetradecanoyl-[acyl-carrier protein] <=> trans-Tetradec-2-enoyl-[acp] + H2O (R04568, EC 4.2.1.59). Catalysed by 3-hydroxyacyl-[acyl-carrier-protein] dehydratase: fabZ.
Step 24: trans-Tetradec-2-enoyl-[acp] <=> Tetradecanoyl-[acp]. Tetradecanoyl-[acp] + NAD+ <=> trans-Tetradec-2-enoyl-[acp] + NADH + H+ (R04966, EC 1.3.1.9). Catalysed by enoyl-[acyl-carrier protein] reductase II: SDSE167_1717, fabK.
Step 25: Tetradecanoyl-[acp] + Malonyl-[acyl-carrier protein] <=> 3-Oxohexadecanoyl-[acp]. Tetradecanoyl-[acp] + Malonyl-[acyl-carrier protein] <=> 3-Oxohexadecanoyl-[acp] + CO2 + Acyl-carrier protein (R04968, EC 2.3.1.179). Catalysed by 3-oxoacyl-[acyl-carrier-protein] synthase II: fabF.
Step 26: 3-Oxohexadecanoyl-[acp] <=> (3R)-3-Hydroxypalmitoyl-[acyl-carrier protein]. (3R)-3-Hydroxypalmitoyl-[acyl-carrier protein] + NADP+ <=> 3-Oxohexadecanoyl-[acp] + NADPH + H+ (R04543, EC 1.1.1.100). Catalysed by 3-oxoacyl-[acyl-carrier protein] reductase: fabG.
Step 27: (3R)-3-Hydroxypalmitoyl-[acyl-carrier protein] <=> trans-Hexadec-2-enoyl-[acp]. (3R)-3-Hydroxypalmitoyl-[acyl-carrier protein] <=> trans-Hexadec-2-enoyl-[acp] + H2O (R04544, EC 4.2.1.59). Catalysed by 3-hydroxyacyl-[acyl-carrier-protein] dehydratase: fabZ.
Step 28: trans-Hexadec-2-enoyl-[acp] <=> Hexadecanoyl-[acp]. Hexadecanoyl-[acp] + NAD+ <=> trans-Hexadec-2-enoyl-[acp] + NADH + H+ (R04969, EC 1.3.1.9). Catalysed by enoyl-[acyl-carrier protein] reductase II: SDSE167_1717, fabK.

[Reaction sequence 2]
Step 1: 5-Phospho-alpha-D-ribose 1-diphosphate + L-Glutamine <=> 5-Phosphoribosylamine. 5-Phosphoribosylamine + Diphosphate + L-Glutamate <=> L-Glutamine + 5-Phospho-alpha-D-ribose 1-diphosphate + H2O (R01072, EC 2.4.2.14). Catalysed by amidophosphoribosyltransferase: purF (SDSE167_0048).
Step 2: 5-Phosphoribosylamine <=> 5'-Phosphoribosylglycinamide. ATP + 5-Phosphoribosylamine + Glycine <=> ADP + Orthophosphate + 5'-Phosphoribosylglycinamide (R04144, EC 6.3.4.13). Catalysed by phosphoribosylamine---glycine ligase: purD (SDSE167_0055).
Step 3: 5'-Phosphoribosylglycinamide <=> 5'-Phosphoribosyl-N-formylglycinamide. 10-Formyltetrahydrofolate + 5'-Phosphoribosylglycinamide <=> Tetrahydrofolate + 5'-Phosphoribosyl-N-formylglycinamide (R04325, EC 2.1.2.2). Catalysed by phosphoribosylglycinamide formyltransferase 1: purN (SDSE167_0050).
Step 4: 5'-Phosphoribosyl-N-formylglycinamide <=> 2-(Formamido)-N1-(5'-phosphoribosyl)acetamidine. ATP + 5'-Phosphoribosyl-N-formylglycinamide + L-Glutamine + H2O <=> ADP + Orthophosphate + 2-(Formamido)-N1-(5'-phosphoribosyl)acetamidine + L-Glutamate (R04463, EC 6.3.5.3). Catalysed by phosphoribosylformylglycinamidine synthase: SDSE167_0047.
Step 5: 2-(Formamido)-N1-(5'-phosphoribosyl)acetamidine <=> Aminoimidazole ribotide. ATP + 2-(Formamido)-N1-(5'-phosphoribosyl)acetamidine <=> ADP + Orthophosphate + Aminoimidazole ribotide (R04208, EC 6.3.3.1). Catalysed by phosphoribosylformylglycinamidine cyclo-ligase: SDSE167_0049.
Step 6: Aminoimidazole ribotide <=> 5-Carboxyamino-1-(5-phospho-D-ribosyl)imidazole. ATP + Aminoimidazole ribotide + HCO3- <=> ADP + Orthophosphate + 5-Carboxyamino-1-(5-phospho-D-ribosyl)imidazole (R07404, EC 6.3.4.18). Catalysed by 5-(carboxyamino)imidazole ribonucleotide synthase: SDSE167_0057.
Step 7: 5-Carboxyamino-1-(5-phospho-D-ribosyl)imidazole <=> 1-(5-Phospho-D-ribosyl)-5-amino-4-imidazolecarboxylate (R07405, EC 5.4.99.18). Catalysed by 5-(carboxyamino)imidazole ribonucleotide mutase: SDSE167_0056.
Step 8: 1-(5-Phospho-D-ribosyl)-5-amino-4-imidazolecarboxylate <=> 1-(5'-Phosphoribosyl)-5-amino-4-(N-succinocarboxamide)-imidazole. ATP + 1-(5-Phospho-D-ribosyl)-5-amino-4-imidazolecarboxylate + L-Aspartate <=> ADP + Orthophosphate + 1-(5'-Phosphoribosyl)-5-amino-4-(N-succinocarboxamide)-imidazole (R04591, EC 6.3.2.6). Catalysed by phosphoribosylaminoimidazole-succinocarboxamide synthase: purC (SDSE167_0046).
Step 9: 1-(5'-Phosphoribosyl)-5-amino-4-(N-succinocarboxamide)-imidazole <=> 1-(5'-Phosphoribosyl)-5-amino-4-imidazolecarboxamide. 1-(5'-Phosphoribosyl)-5-amino-4-(N-succinocarboxamide)-imidazole <=> Fumarate + 1-(5'-Phosphoribosyl)-5-amino-4-imidazolecarboxamide (R04559, EC 4.3.2.2). Catalysed by adenylosuccinate lyase: purB (SDSE167_0059).
Step 10: 1-(5'-Phosphoribosyl)-5-amino-4-imidazolecarboxamide <=> 1-(5'-Phosphoribosyl)-5-formamido-4-imidazolecarboxamide. 10-Formyltetrahydrofolate + 1-(5'-Phosphoribosyl)-5-amino-4-imidazolecarboxamide <=> Tetrahydrofolate + 1-(5'-Phosphoribosyl)-5-formamido-4-imidazolecarboxamide (R04560, EC 2.1.2.3). Catalysed by phosphoribosylaminoimidazolecarboxamide formyltransferase / IMP cyclohydrolase: purH (SDSE167_0053).
Step 11: 1-(5'-Phosphoribosyl)-5-formamido-4-imidazolecarboxamide <=> IMP. IMP + H2O <=> 1-(5'-Phosphoribosyl)-5-formamido-4-imidazolecarboxamide (R01127, EC 3.5.4.10). Catalysed by phosphoribosylaminoimidazolecarboxamide formyltransferase / IMP cyclohydrolase: purH.

[Reaction sequence 3]
Step 1: alpha-D-Glucose <=> alpha-D-Glucose 6-phosphate. ATP + alpha-D-Glucose <=> ADP + alpha-D-Glucose 6-phosphate (R01786, EC 2.7.1.2). Catalysed by glucokinase: glcK (SDSE167_1629).
Step 2: alpha-D-Glucose 6-phosphate <=> D-Fructose 6-phosphate (R13199, EC 5.3.1.9). Catalysed by glucose-6-phosphate isomerase: pgi (SDSE167_2064).
Step 3: D-Fructose 6-phosphate <=> D-Fructose 1,6-bisphosphate. ATP + D-Fructose 6-phosphate <=> ADP + D-Fructose 1,6-bisphosphate (R00756, EC 2.7.1.11). Catalysed by 6-phosphofructokinase 1: pfkA (SDSE167_1207).
Step 4: D-Fructose 1,6-bisphosphate <=> Glycerone phosphate + D-Glyceraldehyde 3-phosphate (R01068, EC 4.1.2.13). Catalysed by fructose-bisphosphate aldolase, class II: SDSE167_0363.
Step 5: Glycerone phosphate <=> D-Glyceraldehyde 3-phosphate. D-Glyceraldehyde 3-phosphate <=> Glycerone phosphate (R01015, EC 5.3.1.1). Catalysed by triosephosphate isomerase (TIM): tpiA (SDSE167_0685).
Step 6: D-Glyceraldehyde 3-phosphate <=> 3-Phospho-D-glyceroyl phosphate. D-Glyceraldehyde 3-phosphate + Orthophosphate + NAD+ <=> 3-Phospho-D-glyceroyl phosphate + NADH + H+ (R01061, EC 1.2.1.12). Catalysed by glyceraldehyde 3-phosphate dehydrogenase (phosphorylating): gapA (SDSE167_2000).
Step 7: 3-Phospho-D-glyceroyl phosphate <=> 3-Phospho-D-glycerate. ATP + 3-Phospho-D-glycerate <=> ADP + 3-Phospho-D-glyceroyl phosphate (R01512, EC 2.7.2.3). Catalysed by phosphoglycerate kinase: pgk (SDSE167_1998).
Step 8: 3-Phospho-D-glycerate <=> 2-Phospho-D-glycerate. 2-Phospho-D-glycerate <=> 3-Phospho-D-glycerate (R01518, EC 5.4.2.11). Catalysed by 2,3-bisphosphoglycerate-dependent phosphoglycerate mutase: SDSE167_0210, SDSE167_0218, gpmA (SDSE167_1578).
Step 9: 2-Phospho-D-glycerate <=> Phosphoenolpyruvate. 2-Phospho-D-glycerate <=> Phosphoenolpyruvate + H2O (R00658, EC 4.2.1.11). Catalysed by enolase 1/2/3: eno (SDSE167_0764).
Step 10: Phosphoenolpyruvate <=> Pyruvate. ATP + Pyruvate <=> ADP + Phosphoenolpyruvate (R00200, EC 2.7.1.40). Catalysed by pyruvate kinase: pyk (SDSE167_1206).

[Reaction sequence 4]
Step 1: ADP <=> dADP. dADP + Thioredoxin disulfide + H2O <=> Thioredoxin + ADP (R02017, EC 1.17.4.1). Catalysed by ribonucleoside-diphosphate reductase alpha chain: nrdE1 (SDSE167_0519), nrdE.2 (SDSE167_1522); ribonucleoside-diphosphate reductase beta chain: nrdF1 (SDSE167_0517), nrdF (SDSE167_1524).
Step 2: dADP <=> dATP. ATP + dADP <=> ADP + dATP (R01137, EC 2.7.4.6). Catalysed by nucleoside-diphosphate kinase: ndk (SDSE167_1283).
Step 3: New starting compound: GDP <=> dGDP. dGDP + Thioredoxin disulfide + H2O <=> GDP + Thioredoxin (R02019, EC 1.17.4.1). Catalysed by ribonucleoside-diphosphate reductase alpha chain: nrdE1, nrdE.2; ribonucleoside-diphosphate reductase beta chain: nrdF1, nrdF.
Step 4: dGDP <=> dGTP. ATP + dGDP <=> ADP + dGTP (R01857, EC 2.7.4.6). Catalysed by nucleoside-diphosphate kinase: ndk.
Step 5: New starting compound: CDP <=> dCDP. dCDP + Thioredoxin disulfide + H2O <=> Thioredoxin + CDP (R02024, EC 1.17.4.1). Catalysed by ribonucleoside-diphosphate reductase alpha chain: nrdE1, nrdE.2; ribonucleoside-diphosphate reductase beta chain: nrdF1, nrdF.
Step 6: dCDP <=> dCTP. ATP + dCDP <=> ADP + dCTP (R02326, EC 2.7.4.6). Catalysed by nucleoside-diphosphate kinase: ndk.
Step 7: New starting compound: UDP <=> dUDP. dUDP + Thioredoxin disulfide + H2O <=> Thioredoxin + UDP (R02018, EC 1.17.4.1). Catalysed by ribonucleoside-diphosphate reductase alpha chain: nrdE1, nrdE.2; ribonucleoside-diphosphate reductase beta chain: nrdF1, nrdF.
Step 8: dUDP <=> dUTP. ATP + dUDP <=> ADP + dUTP (R02331, EC 2.7.4.6). Catalysed by nucleoside-diphosphate kinase: ndk.

[Reaction sequence 5]
Step 1: D-Fructose 6-phosphate <=> D-Glucosamine 6-phosphate. L-Glutamine + D-Fructose 6-phosphate <=> L-Glutamate + D-Glucosamine 6-phosphate (R00768, EC 2.6.1.16). Catalysed by glutamine---fructose-6-phosphate transaminase (isomerizing): glmS (SDSE167_1203).
Step 2: D-Glucosamine 6-phosphate <=> alpha-D-Glucosamine 1-phosphate. alpha-D-Glucosamine 1-phosphate <=> D-Glucosamine 6-phosphate (R02060, EC 5.4.2.10). Catalysed by phosphoglucosamine mutase: glmM (SDSE167_1356).
Step 3: alpha-D-Glucosamine 1-phosphate <=> N-Acetyl-alpha-D-glucosamine 1-phosphate. Acetyl-CoA + alpha-D-Glucosamine 1-phosphate <=> CoA + N-Acetyl-alpha-D-glucosamine 1-phosphate (R05332, EC 2.3.1.157). Catalysed by bifunctional UDP-N-acetylglucosamine pyrophosphorylase / glucosamine-1-phosphate N-acetyltransferase: glmU (SDSE167_0530).
Step 4: N-Acetyl-alpha-D-glucosamine 1-phosphate <=> UDP-N-acetyl-alpha-D-glucosamine. UTP + N-Acetyl-alpha-D-glucosamine 1-phosphate <=> Diphosphate + UDP-N-acetyl-alpha-D-glucosamine (R00416, EC 2.7.7.23). Catalysed by bifunctional UDP-N-acetylglucosamine pyrophosphorylase / glucosamine-1-phosphate N-acetyltransferase: glmU.
Step 5: UDP-N-acetyl-alpha-D-glucosamine <=> UDP-N-acetyl-3-(1-carboxyvinyl)-D-glucosamine. Phosphoenolpyruvate + UDP-N-acetyl-alpha-D-glucosamine <=> UDP-N-acetyl-3-(1-carboxyvinyl)-D-glucosamine + Orthophosphate (R00660, EC 2.5.1.7). Catalysed by UDP-N-acetylglucosamine 1-carboxyvinyltransferase: murA (SDSE167_0793), murZ (SDSE167_1507).
Step 6: UDP-N-acetyl-3-(1-carboxyvinyl)-D-glucosamine <=> UDP-N-acetylmuramate. UDP-N-acetylmuramate + NAD+ <=> UDP-N-acetyl-3-(1-carboxyvinyl)-D-glucosamine + NADH + H+ (R03191, EC 1.3.1.98). Catalysed by UDP-N-acetylmuramate dehydrogenase: murB (SDSE167_0961). Alternatively: UDP-N-acetylmuramate + NADP+ <=> UDP-N-acetyl-3-(1-carboxyvinyl)-D-glucosamine + NADPH + H+ (R03192, EC 1.3.1.98). Catalysed by UDP-N-acetylmuramate dehydrogenase: murB.

[Reaction sequence 6]
Step 1: L-Aspartate <=> 4-Phospho-L-aspartate. ATP + L-Aspartate <=> ADP + 4-Phospho-L-aspartate (R00480, EC 2.7.2.4). Catalysed by aspartate kinase: SDSE167_0345.
Step 2: 4-Phospho-L-aspartate <=> L-Aspartate 4-semialdehyde. L-Aspartate 4-semialdehyde + Orthophosphate + NADP+ <=> 4-Phospho-L-aspartate + NADPH + H+ (R02291, EC 1.2.1.11). Catalysed by aspartate-semialdehyde dehydrogenase: asd (SDSE167_1126).
Step 3: L-Aspartate 4-semialdehyde <=> L-Homoserine. L-Homoserine + NAD+ <=> L-Aspartate 4-semialdehyde + NADH + H+ (R01773, EC 1.1.1.3). Catalysed by homoserine dehydrogenase: SDSE167_0954. Alternatively: L-Homoserine + NADP+ <=> L-Aspartate 4-semialdehyde + NADPH + H+ (R01775, EC 1.1.1.3). Catalysed by homoserine dehydrogenase: SDSE167_0954.
Step 4: L-Homoserine <=> O-Phospho-L-homoserine. ATP + L-Homoserine <=> ADP + O-Phospho-L-homoserine (R01771, EC 2.7.1.39). Catalysed by homoserine kinase: thrB (SDSE167_0955).
Step 5: O-Phospho-L-homoserine <=> L-Threonine. O-Phospho-L-homoserine + H2O <=> L-Threonine + Orthophosphate (R01466, EC 4.2.3.1). Catalysed by threonine synthase: thnsl (SDSE167_0069).

[Reaction sequence 7]
Step 1: UDP <=> dUDP. Reaction R02018 (nrdE1, nrdE.2, nrdF1, nrdF), as in step 7 of reaction sequence 4.
Step 2: dUDP <=> dUTP. Reaction R02331 (ndk), as in step 8 of reaction sequence 4.
Step 3: dUTP <=> dUMP. dUTP + H2O <=> dUMP + Diphosphate (R02100, EC 3.6.1.23). Catalysed by dUTP diphosphatase: dut (SDSE167_2046).
Step 4: dUMP <=> dTMP. dUMP + 5,10-Methylenetetrahydrofolate <=> Dihydrofolate + dTMP (R02101, EC 2.1.1.45). Catalysed by thymidylate synthase: thyA (SDSE167_0926).
Step 5: dTMP <=> dTDP. ATP + dTMP <=> ADP + dTDP (R02094, EC 2.7.4.9). Catalysed by dTMP kinase: tmk (SDSE167_0490).
Step 6: dTDP <=> dTTP. ATP + dTDP <=> ADP + dTTP (R02093, EC 2.7.4.6). Catalysed by nucleoside-diphosphate kinase: ndk.

[Reaction sequence 8]
Step 1: IMP <=> Xanthosine 5'-phosphate. IMP + NAD+ + H2O <=> Xanthosine 5'-phosphate + NADH + H+ (R01130, EC 1.1.1.205). Catalysed by IMP dehydrogenase: guaB (SDSE167_2280).
Step 2: Xanthosine 5'-phosphate <=> GMP. ATP + Xanthosine 5'-phosphate + Ammonia <=> AMP + Diphosphate + GMP (R01230, EC 6.3.5.2). Catalysed by GMP synthase (glutamine-hydrolysing): guaA (SDSE167_1057). Alternatively: ATP + Xanthosine 5'-phosphate + L-Glutamine + H2O <=> AMP + Diphosphate + GMP + L-Glutamate (R01231, EC 6.3.5.2). Catalysed by GMP synthase (glutamine-hydrolysing): guaA.
Step 3: GMP <=> GDP. ATP + GMP <=> ADP + GDP (R00332, EC 2.7.4.8). Catalysed by guanylate kinase: gmk (SDSE167_1756).
Step 4: GDP <=> GTP. ATP + GDP <=> ADP + GTP (R00330, EC 2.7.4.6). Catalysed by nucleoside-diphosphate kinase: ndk.

[Reaction sequence 9]
Step 1: UMP <=> UDP. ATP + UMP <=> ADP + UDP (R00158, EC 2.7.4.22). Catalysed by uridylate kinase: pyrH (SDSE167_0544).
Step 2: UDP <=> UTP. ATP + UDP <=> ADP + UTP (R00156, EC 2.7.4.6). Catalysed by nucleoside-diphosphate kinase: ndk.
Step 3: UTP <=> CTP. ATP + UTP + Ammonia <=> ADP + Orthophosphate + CTP (R00571, EC 6.3.4.2). Catalysed by CTP synthase: pyrG (SDSE167_0355). Alternatively: ATP + UTP + L-Glutamine + H2O <=> ADP + Orthophosphate + CTP + L-Glutamate (R00573, EC 6.3.4.2). Catalysed by CTP synthase: pyrG.
Step 4: CTP <=> CDP. ATP + CDP <=> ADP + CTP (R00570, EC 2.7.4.6). Catalysed by nucleoside-diphosphate kinase: ndk.

[Reaction sequence 10 (genes listed for only part of it)]
Step 1: L-Histidine <=> Urocanate. L-Histidine <=> Urocanate + Ammonia (R01168, EC 4.3.1.3). Catalysed by histidine ammonia-lyase: hutH (SDSE167_2161).
Step 2: Urocanate <=> 4-Imidazolone-5-propanoate. 4-Imidazolone-5-propanoate <=> Urocanate + H2O (R02914, EC 4.2.1.49). Catalysed by urocanate hydratase: hutU (SDSE167_2154).
Step 3: 4-Imidazolone-5-propanoate <=> N-Formimino-L-glutamate. 4-Imidazolone-5-propanoate + H2O <=> N-Formimino-L-glutamate (R02288, EC 3.5.2.7). Catalysed by imidazolonepropionase: hutI (SDSE167_2153).
Step 4: N-Formimino-L-glutamate <=> N-Formyl-L-glutamate. Reaction R02286. No gene is listed for this step.
Step 5: N-Formyl-L-glutamate <=> L-Glutamate. Reaction R00525. No gene is listed for this step.
* Alternative to steps 4-5: N-Formimino-L-glutamate <=> L-Glutamate. N-Formimino-L-glutamate + H2O <=> L-Glutamate + Formamide (R02285, EC 3.5.3.8). Catalysed by formiminoglutamase: hutG (SDSE167_2162). Alternatively: 5-Formiminotetrahydrofolate + L-Glutamate <=> Tetrahydrofolate + N-Formimino-L-glutamate (R02287, EC 2.1.2.5). Catalysed by glutamate formiminotransferase / 5-formyltetrahydrofolate cyclo-ligase: SDSE167_2155.

[Reaction sequence 11]
Step 1: D-Fructose 6-phosphate + D-Glyceraldehyde 3-phosphate <=> D-Erythrose 4-phosphate + D-Xylulose 5-phosphate (R01067, EC 2.2.1.1). Catalysed by transketolase: tkt (SDSE167_1795).
Step 2: D-Erythrose 4-phosphate + D-Fructose 6-phosphate <=> Sedoheptulose 7-phosphate + D-Glyceraldehyde 3-phosphate. Sedoheptulose 7-phosphate + D-Glyceraldehyde 3-phosphate <=> D-Erythrose 4-phosphate + D-Fructose 6-phosphate (R08575, EC 2.2.1.2). Catalysed by transaldolase: mipB (SDSE167_0192), SDSE167_0265, SDSE167_1796.
Step 3: Sedoheptulose 7-phosphate + D-Glyceraldehyde 3-phosphate <=> D-Ribose 5-phosphate + D-Xylulose 5-phosphate (R01641, EC 2.2.1.1). Catalysed by transketolase: tkt.
Step 4: D-Xylulose 5-phosphate <=> D-Ribulose 5-phosphate. D-Ribulose 5-phosphate <=> D-Xylulose 5-phosphate (R01529, EC 5.1.3.1). Catalysed by ribulose-phosphate 3-epimerase: rpe (SDSE167_2010).
Step 5: D-Ribulose 5-phosphate <=> D-Ribose 5-phosphate. D-Ribose 5-phosphate <=> D-Ribulose 5-phosphate (R01056, EC 5.3.1.6). Catalysed by ribose 5-phosphate isomerase A: rpiA (SDSE167_1247).

[Reaction sequence 12]
Step 1: Ascorbate <=> L-Ascorbate 6-phosphate. Protein N(pi)-phospho-L-histidine + Ascorbate <=> Protein histidine + L-Ascorbate 6-phosphate (R07671, EC 2.7.1.194). Catalysed by ascorbate PTS system EIIA or EIIAB component: SDSE167_0262, SDSE167_2112; ascorbate PTS system EIIB component: SDSE167_0263, SDSE167_2113; ascorbate PTS system EIIC component: ulaA (SDSE167_0264), ulaA (SDSE167_2114).
Step 2: L-Ascorbate 6-phosphate <=> 3-Dehydro-L-gulonate 6-phosphate. L-Ascorbate 6-phosphate + H2O <=> 3-Dehydro-L-gulonate 6-phosphate (R07677, EC 3.1.1.-). Catalysed by L-ascorbate 6-phosphate lactonase: SDSE167_2106.
Step 3: 3-Dehydro-L-gulonate 6-phosphate <=> L-Xylulose 5-phosphate. 3-Dehydro-L-gulonate 6-phosphate + H+ <=> L-Xylulose 5-phosphate + CO2 (R07125, EC 4.1.1.85). Catalysed by 3-dehydro-L-gulonate-6-phosphate decarboxylase: ulaD (SDSE167_2111).
Step 4: L-Xylulose 5-phosphate <=> L-Ribulose 5-phosphate. L-Ribulose 5-phosphate <=> L-Xylulose 5-phosphate (R03244, EC 5.1.3.22). Catalysed by L-ribulose-5-phosphate 3-epimerase: SDSE167_2110.
Step 5: L-Ribulose 5-phosphate <=> D-Xylulose 5-phosphate (R05850, EC 5.1.3.4). Catalysed by L-ribulose-5-phosphate 4-epimerase: araD (SDSE167_2109).

[Reaction sequence 13]
Step 1: IMP <=> N6-(1,2-Dicarboxyethyl)-AMP. GTP + IMP + L-Aspartate <=> GDP + Orthophosphate + N6-(1,2-Dicarboxyethyl)-AMP (R01135, EC 6.3.4.4). Catalysed by adenylosuccinate synthase: purA (SDSE167_0183).
Step 2: N6-(1,2-Dicarboxyethyl)-AMP <=> AMP. N6-(1,2-Dicarboxyethyl)-AMP <=> Fumarate + AMP (R01083, EC 4.3.2.2). Catalysed by adenylosuccinate lyase: purB.
Step 3: AMP <=> ADP. ATP + AMP <=> 2 ADP (R00127, EC 2.7.4.3). Catalysed by adenylate kinase: adk (SDSE167_0095).
Step 4: ADP <=> ATP. ATP + NDP <=> ADP + Nucleoside triphosphate (R00331, EC 2.7.4.6). Catalysed by nucleoside-diphosphate kinase: ndk.

[Reaction sequence 14]
Step 1: Tetrahydrofolate <=> 5,10-Methylenetetrahydrofolate. 5,10-Methylenetetrahydrofolate + Glycine + H2O <=> Tetrahydrofolate + L-Serine (R00945, EC 2.1.2.1). Catalysed by glycine hydroxymethyltransferase: glyA (SDSE167_1004).
Step 2: 5,10-Methylenetetrahydrofolate <=> 5,10-Methenyltetrahydrofolate. 5,10-Methylenetetrahydrofolate + NADP+ <=> 5,10-Methenyltetrahydrofolate + NADPH (R01220, EC 1.5.1.5). Catalysed by methylenetetrahydrofolate dehydrogenase (NADP+) / methenyltetrahydrofolate cyclohydrolase: SDSE167_1597.
Step 3: 5,10-Methenyltetrahydrofolate <=> 10-Formyltetrahydrofolate. 5,10-Methenyltetrahydrofolate + H2O <=> 10-Formyltetrahydrofolate + H+ (R01655, EC 3.5.4.9). Catalysed by methylenetetrahydrofolate dehydrogenase (NADP+) / methenyltetrahydrofolate cyclohydrolase: SDSE167_1597; methenyltetrahydrofolate cyclohydrolase: SDSE167_2156.
Step 4: 10-Formyltetrahydrofolate <=> Tetrahydrofolate. Tetrahydrofolate + Formate + ATP <=> ADP + Orthophosphate + 10-Formyltetrahydrofolate (R00943, EC 6.3.4.3). Catalysed by formate--tetrahydrofolate ligase: fhs1 (SDSE167_1136), fhs2 (SDSE167_2158).

[Reaction sequence 15]
Step 1: Pantothenate <=> D-4'-Phosphopantothenate. ATP + Pantothenate <=> ADP + D-4'-Phosphopantothenate (R03018, EC 2.7.1.33). Catalysed by type I pantothenate kinase: coaA (SDSE167_1158).
Step 2: D-4'-Phosphopantothenate <=> (R)-4'-Phosphopantothenoyl-L-cysteine. CTP + D-4'-Phosphopantothenate + L-Cysteine <=> CMP + Diphosphate + (R)-4'-Phosphopantothenoyl-L-cysteine (R04231, EC 6.3.2.5). Catalysed by phosphopantothenate---cysteine ligase (CTP): SDSE167_1144, SDSE167_1145.
Step 3: (R)-4'-Phosphopantothenoyl-L-cysteine <=> Pantetheine 4'-phosphate. (R)-4'-Phosphopantothenoyl-L-cysteine <=> Pantetheine 4'-phosphate + CO2 (R03269, EC 4.1.1.36). Catalysed by phosphopantothenoylcysteine decarboxylase: coaC (SDSE167_1146).
Step 4: Pantetheine 4'-phosphate <=> Dephospho-CoA. ATP + Pantetheine 4'-phosphate <=> Diphosphate + Dephospho-CoA (R03035, EC 2.7.7.3). Catalysed by pantetheine-phosphate adenylyltransferase: coaD (SDSE167_1646).
Step 5: Dephospho-CoA <=> CoA. ATP + Dephospho-CoA <=> ADP + CoA (R00130, EC 2.7.1.24). Catalysed by dephospho-CoA kinase: coaE (SDSE167_0584).

[Reaction sequence 16 (genes listed for only part of it)]
Step 1: Acetyl-CoA <=> Malonyl-CoA. ATP + Acetyl-CoA + HCO3- <=> ADP + Orthophosphate + Malonyl-CoA (R00742, EC 6.4.1.2). Catalysed by acetyl-CoA carboxylase, biotin carboxylase subunit: accC (SDSE167_1868); acetyl-CoA carboxylase carboxyl transferase subunit alpha: accD (SDSE167_1866); acetyl-CoA carboxylase carboxyl transferase subunit beta: accA (SDSE167_1867); acetyl-CoA carboxylase biotin carboxyl carrier protein: accB (SDSE167_1871).
Step 2: Malonyl-CoA <=> Malonyl-[acyl-carrier protein]. Malonyl-CoA + Acyl-carrier protein <=> CoA + Malonyl-[acyl-carrier protein] (R01626, EC 2.3.1.39). Catalysed by [acyl-carrier-protein] S-malonyltransferase: fabD (SDSE167_1874).
Step 3: From the substrate of step 1: Acetyl-CoA <=> Acetyl-[acyl-carrier protein]. Reaction R01624. No gene is listed for this step.
Step 4: Acetyl-[acyl-carrier protein] + Malonyl-[acyl-carrier protein] <=> Acetoacetyl-[acp]. Reaction R04355 (fabF), as in step 1 of reaction sequence 1.
* Alternative to steps 3-4: Acetyl-CoA + Malonyl-[acyl-carrier protein] <=> Acetoacetyl-[acp]. Acetyl-CoA + Malonyl-[acyl-carrier protein] <=> Acetoacetyl-[acp] + CoA + CO2 (R10707, EC 2.3.1.180). Catalysed by 3-oxoacyl-[acyl-carrier-protein] synthase III: fabH (SDSE167_1877).

[Reaction sequence 17]
Step 1: Pyruvate + Thiamin diphosphate => 2-(alpha-Hydroxyethyl)thiamine diphosphate. Pyruvate + Thiamin diphosphate <=> 2-(alpha-Hydroxyethyl)thiamine diphosphate + CO2 (R00014, EC 1.2.4.1). Catalysed by pyruvate dehydrogenase E1 component subunit alpha: acoA (SDSE167_1369); pyruvate dehydrogenase E1 component subunit beta: acoB (SDSE167_1368).
Step 2: 2-(alpha-Hydroxyethyl)thiamine diphosphate + Enzyme N6-(lipoyl)lysine <=> [Dihydrolipoyllysine-residue acetyltransferase] S-acetyldihydrolipoyllysine + Thiamin diphosphate (R03270, EC 1.2.4.1). Catalysed by pyruvate dehydrogenase E1 component subunit alpha: acoA; pyruvate dehydrogenase E1 component subunit beta: acoB.
Step 3: [Dihydrolipoyllysine-residue acetyltransferase] S-acetyldihydrolipoyllysine => Acetyl-CoA + Enzyme N6-(dihydrolipoyl)lysine. Acetyl-CoA + Enzyme N6-(dihydrolipoyl)lysine <=> CoA + [Dihydrolipoyllysine-residue acetyltransferase] S-acetyldihydrolipoyllysine (R02569, EC 2.3.1.12). Catalysed by pyruvate dehydrogenase E2 component (dihydrolipoyllysine-residue acetyltransferase): acoC (SDSE167_1367).
* Alternative to steps 1-3: Pyruvate <=> Acetyl-CoA. Pyruvate + CoA + NAD+ <=> Acetyl-CoA + CO2 + NADH + H+ (R00209, EC 1.2.1.104). Catalysed by pyruvate dehydrogenase E1 component subunit alpha: acoA; pyruvate dehydrogenase E1 component subunit beta: acoB; dihydrolipoyl dehydrogenase: acoL (SDSE167_1365); pyruvate dehydrogenase E2 component (dihydrolipoyllysine-residue acetyltransferase): acoC. Alternatively: 2 Reduced ferredoxin + Acetyl-CoA + CO2 + 2 H+ <=> 2 Oxidized ferredoxin + Pyruvate + CoA (R01196, EC 1.2.7.1). Catalysed by pyruvate-ferredoxin/flavodoxin oxidoreductase: SDSE167_2068. Alternatively: Pyruvate + CoA + Oxidized flavodoxin <=> Acetyl-CoA + CO2 + Reduced flavodoxin (R10866, EC 1.2.8.1). Catalysed by pyruvate-ferredoxin/flavodoxin oxidoreductase: SDSE167_2068.
Step 4: Enzyme N6-(dihydrolipoyl)lysine <=> Enzyme N6-(lipoyl)lysine. Enzyme N6-(dihydrolipoyl)lysine + NAD+ <=> Enzyme N6-(lipoyl)lysine + NADH + H+ (R07618, EC 1.8.1.4). Catalysed by dihydrolipoyl dehydrogenase: acoL.

[Reaction sequence 18]
Step 1: D-Glucose 1-phosphate <=> dTDP-glucose. dTTP + D-Glucose 1-phosphate <=> Diphosphate + dTDP-glucose (R02328, EC 2.7.7.24). Catalysed by glucose-1-phosphate thymidylyltransferase: cpsFO (SDSE167_1396).
Step 2: dTDP-glucose <=> dTDP-4-oxo-6-deoxy-D-glucose. dTDP-glucose <=> dTDP-4-oxo-6-deoxy-D-glucose + H2O (R06513, EC 4.2.1.46). Catalysed by dTDP-glucose 4,6-dehydratase: cpsFQ (SDSE167_1393).
Step 3: dTDP-4-oxo-6-deoxy-D-glucose <=> dTDP-4-dehydro-beta-L-rhamnose (R06514, EC 5.1.3.13). Catalysed by dTDP-4-dehydrorhamnose 3,5-epimerase: cpsFP (SDSE167_1394), SDSE167_1395.
Step 4: dTDP-4-dehydro-beta-L-rhamnose <=> dTDP-L-rhamnose. dTDP-L-rhamnose + NADP+ <=> dTDP-4-dehydro-beta-L-rhamnose + NADPH + H+ (R02777, EC 1.1.1.133). Catalysed by dTDP-4-dehydrorhamnose reductase: SDSE167_0813.

[Reaction sequence 19 (genes listed for only part of it)]
Step 1: D-Glucose 1-phosphate <=> UDP-glucose. UTP + D-Glucose 1-phosphate <=> Diphosphate + UDP-glucose (R00289, EC 2.7.7.9). Catalysed by UTP--glucose-1-phosphate uridylyltransferase: hasC (SDSE167_2052).
Step 2: UDP-glucose <=> Amylose. Reaction R00292. No gene is listed for this step.

This pathway is Metabolic pathways - Streptococcus dysgalactiae subsp. equisimilis 167.
KEGG pathway sdq01100
Class: Pathway map
